Lactobacillus sucicola DSM 21376 = JCM 15457 (Tjmoutinho/Lactobacillus): Drug metabolism - cytochrome P450
Organism: Liquorilactobacillus sucicola DSM 21376 = JCM 15457
3 reactions and 2 genes.
The model file names no subsystems; reactions are grouped by the subsystem or pathway that their identifiers have in BiGG, VMH, KEGG or MetaCyc, so a group may be only a fragment of its pathway.

1. 4-hydroxy-5-phenyltetrahydro-1,3-oxazin-2-one:NAD+ oxidoreductase (rxn11838_c), EC 1.1.1.1
   NAD + 4-Hydroxy-5-phenyltetrahydro-1,3-oxazin-2-one <-> NADH + H+ + 5-Phenyl-1,3-oxazinane-2,4-dione  (cytosol)
   Genes: 1423806_._3_._peg_._444 or 1423806_._3_._peg_._656

2. alcophosphamide:NAD+ oxidoreductase (rxn11809_c), EC 1.1.1.1
   NADH + H+ + Aldophosphamide <-> NAD + Alcophosphamide  (cytosol)
   Genes: 1423806_._3_._peg_._444 or 1423806_._3_._peg_._656

3. 2-phenyl-1,3-propanediol monocarbamate:NAD+ oxidoreductase (rxn11834_c), EC 1.1.1.1
   NAD + 2-Phenyl-1,3-propanediol monocarbamate <-> NADH + H+ + 3-Carbamoyl-2-phenylpropionaldehyde  (cytosol)
   Genes: 1423806_._3_._peg_._444 or 1423806_._3_._peg_._656

Genes: 1423806_._3_._peg_._444, 1423806_._3_._peg_._656